Miscellaneous in Homo sapiens
Subsystem of blankName (saracardoso/Metabolic_Models), a genome-scale metabolic model of Homo sapiens. It holds 53 reactions and 68 genes.

reaction | equation | compartment | EC | gene rule | PMID
MAR05407 | CO2 + H2O -> carbonate | extracellular | 4.2.1.1 | CA12 or CA2 or CA9 or CA14 or CA6 or CA1 or NAE1 or CA3 or CA4 or CA7 or CA5B or CA5A or CA8 or CA13 | 10938543, 11493685, 12713833, 12747791, 14640555, 17259996, 17504134, 17826101, 7011879, 7672338 Closed in the default model.
MAR05409 | carbonate -> H+ + HCO3- | extracellular | - | - | - Closed in the default model.
MAR03955 | CO2 + H2O -> H+ + HCO3- | cytosol | 4.2.1.1 | CA12 or CA2 or CA9 or CA14 or CA6 or CA1 or NAE1 or CA3 or CA4 or CA7 or CA5B or CA5A or CA8 or CA13 | - Closed in the default model.
MAR08749 | H+ + HCO3- -> carbonate | cytosol | - | - | - Closed in the default model.
MAR03984 | 2 H2O2 -> 2 H2O + O2 | peroxisome | 1.11.1.6 | CAT or ABTB2 | 12054464, 1657986
MAR04201 | H2O2 + methanol -> formaldehyde + 2 H2O | cytosol | 1.11.1.6, 1.11.1.7 | PRDX6 or EPX or CAT or PXDN or PXDNL or LPO | 12054464 Closed in the default model.
MAR04202 | methanol + NAD+ -> formaldehyde + H+ + NADH | cytosol | 1.1.1.244 | ADHFE1 or ADH6 or PTGR3 or ADH1A or ADH7 or ADH1B or ADH5 or ADH4 or ADH1C | - Closed in the default model.
MAR05127 | NH4+ -> H+ + NH3 | cytosol | - | - | - Closed in the default model.
MAR05128 | NH4+ -> H+ + NH3 | extracellular | - | - | - Closed in the default model.
MAR05363 | H2O + triphosphate -> H+ + Pi + PPi | cytosol | 3.6.1.25 | - | 11278456
MAR05406 | CO2 + H2O -> carbonate | cytosol | 4.2.1.1 | CA12 or CA2 or CA9 or CA14 or CA6 or CA1 or NAE1 or CA3 or CA4 or CA7 or CA5B or CA5A or CA8 or CA13 | 10938543, 11493685, 12713833, 12747791, 14640555, 17259996, 17504134, 17826101, 7011879, 7672338 Closed in the default model.
MAR07794 | H2O + PPi -> H+ + 2 Pi | nucleus | - | LHPP or PPA2 or PRUNE1 or PPA1 | -
MAR08617 | H2O + triphosphate -> H+ + Pi + PPi | mitochondria | - | - | -
MAR08750 | H+ + HCO3- -> carbonate | mitochondria | - | - | - Closed in the default model.
MAR08751 | CO2 + H2O -> carbonate | mitochondria | 4.2.1.1 | CA5B or CA5A | - Closed in the default model.
MAR08752 | H2O2 + methanol -> formaldehyde + 2 H2O | lysosome | 1.11.1.7, 1.11.1.8, 1.11.2.2 | MPO or TPO or PRDX6 or EPX or LPO | - Closed in the default model.
Thioredoxin (Ubiquinone 10) Reductase (NADPH) | H+ + NADPH + ubiquinone -> NADP+ + ubiquinol | cytosol | 1.8.1.9 | TXNRD1 | 12435734, 8577704, 8999974
Thioredoxin (Ubiquinone 10) Reductase (NADH) | H+ + NADH + ubiquinone -> NAD+ + ubiquinol | cytosol | 1.8.1.9 | TXNRD1 | 12435734, 8577704, 8999974
Steroyl Coenzyme A, Hydrogen-Donor:Oxygen Oxidoreductase Polyunsaturated Fatty Acid Biosynthesis | 2 ferrocytochrome B5 + 2 H+ + O2 + palmitoyl-CoA -> 2 ferricytochrome B5 + 2 H2O + palmitoleoyl-CoA | cytosol | 1.14.19.1 | SCD or SCD5 | 15907797, 17530838, 18286258
Steroyl Coenzyme A, Hydrogen-Donor:Oxygen Oxidoreductase Polyunsaturated Fatty Acid Biosynthesis | 2 ferrocytochrome B5 + 2 H+ + O2 + stearoyl-CoA -> 2 ferricytochrome B5 + 2 H2O + oleoyl-CoA | cytosol | 1.14.19.1 | SCD or SCD5 | 15907797, 17530838, 18286258
2-Amino-4-Hydroxy-6- (Erythro-1, 2, 3-Trihydroxypropyl) Dihydropteridine Triphosphate Phosphohydrolase (Alkaline Optimum) | 3 H2O + 6-[(1S,2R)-1,2-dihydroxy-3-triphosphooxypropyl]-7,8-dihydropterin -> dihydroneopterin + 2 H+ + 3 Pi | extracellular | 3.1.3.1 | ALPL | 1730777 Closed in the default model.
3, 4-Dihydroxymandelaldehyde:NAD+ Oxidoreductase Tyrosine Metabolism | H2O + NAD+ + 3,4-dihydroxymandelaldehyde -> 2 H+ + NADH + 3,4-dihydroxymandelate | mitochondria | 1.2.1.5 | ALDH3B1 or ALDH3A1 or ALDH3B2 or ALDH1A3 | 10424772, 11958479, 3466164 Closed in the default model.
3, 4-Dihydroxymandelaldehyde:NADP+ Oxidoreductase Tyrosine Metabolism | H2O + NADP+ + 3,4-dihydroxymandelaldehyde -> 2 H+ + NADPH + 3,4-dihydroxymandelate | mitochondria | 1.2.1.5 | ALDH3B1 or ALDH3A1 or ALDH3B2 or ALDH1A3 | 11790142, 12604221 Closed in the default model.
3-Methoxy-4-Hydroxyphenylacetaldehyde:NAD+ Oxidoreductase Tyrosine Metabolism | H2O + NAD+ + 3-methoxy-4-hydroxyphenylacetaldehyde -> 2 H+ + NADH + homovanillate | mitochondria | 1.2.1.5 | ALDH3B1 or ALDH3A1 or ALDH3B2 or ALDH1A3 | 17379813, 18621017 Closed in the default model.
3-Methoxy-4-Hydroxyphenylacetaldehyde:NADP+ Oxidoreductase Tyrosine Metabolism | H2O + NADP+ + 3-methoxy-4-hydroxyphenylacetaldehyde -> 2 H+ + NADPH + homovanillate | mitochondria | 1.2.1.5 | ALDH3B1 or ALDH3A1 or ALDH3B2 or ALDH1A3 | 1898068 Closed in the default model.
3-Methoxy-4-Hydroxyphenylglycolaldehyde:NAD+ Oxidoreductase Tyrosine Metabolism | H2O + NAD+ + 3-methoxy-4-hydroxyphenylglycolaldehyde -> 2 H+ + NADH + vanillylmandelate | mitochondria | 1.2.1.5 | ALDH3B1 or ALDH3A1 or ALDH3B2 or ALDH1A3 | 17379813, 18621017 Closed in the default model.
3-Methoxy-4-Hydroxyphenylglycolaldehyde:NADP+ Oxidoreductase Tyrosine Metabolism | H2O + NADP+ + 3-methoxy-4-hydroxyphenylglycolaldehyde -> 2 H+ + NADPH + vanillylmandelate | mitochondria | 1.2.1.5 | ALDH3B1 or ALDH3A1 or ALDH3B2 or ALDH1A3 | 17379813, 18621017 Closed in the default model.
Uroporphyrinogen I Carboxy-Lyase | 4 H+ + uroporphyrinogen I <-> 4 CO2 + coproporphyrinogen I | extracellular | 4.1.1.37 | UROD | 17360334
Sterol O-Acyltransferase | cholesterol + (2E)-hexadecenoyl-CoA -> cholesterol-ester-palmn + CoA | endoplasmic reticulum | 2.3.1.26 | SOAT1 or SOAT2 | 2760547, 7822296, 9242919 Closed in the default model.
Glycerol-3-Phosphate 1-O-Acyltransferase | sn-glycerol-3-phosphate + (2E)-hexadecenoyl-CoA -> 1-acylglycerol-3P-palmn + CoA | cytosol | 2.3.1.15 | GPAT3 or GPAT4 | 12573444, 17170135, 17389595 Closed in the default model.
D-Galactosyl-N-Acetyl-D-Galactosaminyl- (N-Acetylneuraminyl)-D- Galactosyl-D-Glucosylceramide Galactohydrolase | H2O + GM1 -> galactose + GM2 | extracellular | 3.2.1.23 | GLB1 | 12133002, 4475632, 5810070
Acyl-CoA Oxidase | butyryl-CoA + ubiquinone -> crotonyl-CoA + ubiquinol | mitochondria | 1.3.3.6 | ACOX3 or ACOX1 | 17603022, 1774065, 3597357, 6240978, 7876265
Long-Chain-Acyl Coenzyme A Dehydrogenase | gamma-linolenoyl-CoA + 4 H+ + 2 malonyl-CoA + 2 NADPH + 2 O2 -> 4 CO2 + 2 CoA + dihomo-gamma-linolenoyl-CoA + 2 H2O + 2 NADP+ | endoplasmic reticulum | 2.3.1.86 | - | - Closed in the default model.
Dihydrolipoyl Dehydrogenase | H+ + H2O2 + thiocyanate <-> H2O + hypothiocyanite | extracellular | 1.8.1.4 | LPO | 11013238, 9665099
RE0936E | H2O + beta-casomorphin -> isoleucine + beta-casomorphin (1-6) | extracellular | - | ACE2 | 10969042, 11815627 Closed in the default model.
RE0937E | H2O + neocasomorphin -> isoleucine + neocasomorphin (1-5) | extracellular | 3.1.6.2 | ACE2 | 10969042, 11815627 Closed in the default model.
RE0938E | H2O + apelin-13 -> phenylalanine + apelin-(1-12) | extracellular | - | ACE2 | 10969042, 11384769, 11815627 Closed in the default model.
Peroxidase | 3 H2O2 + 2 Cyanosulfurous Acid Anion -> 6 H+ + 2 H2O + 2 sulfite + 2 Cyanate | extracellular | 1.11.1.7 | LPO | 11013238
2',3'-Cyclic-Nucleotide 3'-Phosphodiesterase | H2O + 2,3-cyclic-UMP <-> H+ + 3-UMP | extracellular | 3.1.4.37 | CNP | 12225906
Chymase | 2 H2O + kinetensin -> leucine + phenylalanine + kinetensin 1-7 | extracellular | 3.4.21.39 | CMA1 | 1800960 Closed in the default model.
Carboxypeptidase A | H2O + kinetensin -> leucine + kinetensin 1-8 | extracellular | 3.4.17.1 | CPA1 or CPA2 or CPA5 or CPA6 | 1800960 Closed in the default model.
Carboxypeptidase A | H2O + neuromedin N -> leucine + neuromedin N(1-4) | extracellular | 3.4.17.1 | CPA1 or CPA2 or CPA5 or CPA6 | 1309362 Closed in the default model.
Peptidyl-Dipeptidase A | H2O + N-acetyl-seryl-aspartyl-lysyl-proline -> N-acetyl-seryl-aspartate + lysyl-proline | extracellular | 3.4.15.1 | ACE2 or ACE | 11244003 Closed in the default model.
Peroxidase | chloride + H+ + H2O2 <-> H2O + hypochlorite | extracellular | 1.11.1.7 | LPO | 10753880
Peroxidase | H+ + nitrite + hypochlorite <-> H2O + nitryl-chloride | extracellular | 1.11.1.7 | LPO | 9450756
Beta-Glucuronidase | H2O + gamma-CEHC-glucuronide <-> H+ + glucuronate + gamma-carboxyethyl-hydroxychroman | extracellular | 3.2.1.31 | KL | 10191290
Beta-Glucuronidase | H2O + alpha-CEHC-glucuronide <-> H+ + glucuronate + 3-carboxy-alpha-chromanol | extracellular | 3.2.1.31 | KL | 10191290, 10690708, 11087858, 11818531
P-Cresol Sulfate Formation from P-Cresol | PAPS + P-Cresol -> PAP + P-Cresol Sulfate | cytosol | - | SULT1A1 | 19667173, 22306194 Closed in the default model.
Oxaloacetate Decarboxylase | H+ + OAA -> CO2 + pyruvate | cytosol | - | - | - Closed in the default model.
Transport of De-Fuc Form of Pa6, Lysosomal | de-Fuc form of PA6 (wo peptide linkage) [cytosol] <-> de-Fuc form of PA6 (wo peptide linkage) [lysosome] | several | - | - | -
2-Deoxyuridine 5-Diphosphate:Oxidized-Thioredoxin 2-Oxidoreductase | dADP + H2O + oxidized thioredoxin -> ADP + thioredoxin | mitochondria | 1.17.4.1 | (RRM2B and TXN2 and RRM1 and RRM2) or (RRM2B and TXN and RRM1 and RRM2) | 5553404, 5671058
NADPH:Oxidized-Thioredoxin Oxidoreductase | NADP+ + thioredoxin -> H+ + NADPH + oxidized thioredoxin | mitochondria | 1.8.1.9 | TXNRD2 or TXNRD1 | 5553404, 5671058
2-Deoxyuridine 5-Diphosphate:Oxidized-Thioredoxin 2-Oxidoreductase | dGDP + H2O + oxidized thioredoxin -> GDP + thioredoxin | mitochondria | 1.17.4.1 | (RRM2B and TXN2 and RRM1 and RRM2) or (RRM2B and TXN and RRM1 and RRM2) | 5553404, 5671058

Genes: CA12, CA2, CA9, CA14, CA6, CA1, NAE1, CA3, CA4, CA7, CA5B, CA5A, CA8, CA13, CAT, ABTB2, PRDX6, EPX, PXDN, PXDNL, LPO, ADHFE1, ADH6, PTGR3, ADH1A, ADH7, ADH1B, ADH5, ADH4, ADH1C, LHPP, PPA2, PRUNE1, PPA1, MPO, TPO, TXNRD1, SCD, SCD5, ALPL, ALDH3B1, ALDH3A1, ALDH3B2, ALDH1A3, UROD, SOAT1, SOAT2, GPAT3, GPAT4, GLB1, RRM2B, TXN2, RRM1, RRM2, TXN, TXNRD2, ACOX3, ACOX1, ACE2, CNP, CMA1, CPA1, CPA2, CPA5, CPA6, ACE, KL, SULT1A1